Path2Models BMID000000142694: Biosynthesis of vancomycin group antibiotics
Organism: Synechocystis sp. PCC 6803
1 reaction and 4 genes.
The model assigns no subsystems; reactions are grouped by the KEGG pathway of their KEGG reaction, so a group may be only a fragment of its pathway. Arrows are two-way because the pipeline did not curate directions.

1. dTDPglucose 4,6-hydro-lyase, EC 4.2.1.46
   H2O + dTDP-4-dehydro-6-deoxy-alpha-D-glucose ⇌ dTDP-alpha-D-glucose  (intracellular)
   Genes: MYO_115490 or MYO_125810 or MetaCyc_GJOT_1554_MONOMER or MetaCyc_GJOT_2601_MONOMER
   KEGG R06513

Genes: MYO_115490, MYO_125810, MetaCyc_GJOT_1554_MONOMER, MetaCyc_GJOT_2601_MONOMER